filtered-Reactions.tbl (DriesClose/Validation-PaRMMoSaHN): 4-nitrotoluene degradation I
Organism: an organism or community that the file does not name
5 reactions and 2 genes.

reaction | equation | compartment | EC | gene rule | PMID
rxn01032_c0: Benzaldehyde:NAD+ oxidoreductase | H2O + NAD + Benzaldehyde <-> 2 H+ + NADH + Benzoate | cytosol | 1.2.1.28 | BCPNCO_18690 | -
rxn01918_c0: Gentisate aldehyde:NAD+ oxidoreductase | H2O + NAD + Gentisate aldehyde <-> 2 H+ + NADH + Gentisate | cytosol | 1.2.1.29 | BCPNCO_18690 | -
rxn01943_c0: 4-Hydroxyphenylacetaldehyde:NAD+ oxidoreductase | H2O + NAD + 4-Hydroxyphenylacetaldehyde <-> 2 H+ + NADH + 4-Hydroxyphenylacetate | cytosol | 1.2.1.29 | BCPNCO_18690 | -
rxn02364_c0: 3,4-Dihydroxyphenylacetaldehyde:NAD+ oxidoreductase | H2O + NAD + Protocatechuatealdehyde <-> 2 H+ + NADH + Homoprotocatechuate | cytosol | 1.2.1.3, 1.1.1.70 | BCPNCO_18690 or BCPNCO_19415 | -
rxn03550_c0: p-cumic aldehyde:NAD+ oxidoreductase | H2O + NAD + Cuminaldehyde <-> 2 H+ + NADH + p-Cumate | cytosol | 1.2.1.29 | BCPNCO_18690 | -

Genes: BCPNCO_18690, BCPNCO_19415